Microbial metabolism in diverse environments - Apis laboriosa (Himalayan honeybee)
KEGG pathway alab01120
Organism: Apis laboriosa (Himalayan honeybee) (Eukaryotes > Animals > Insects > Hymenoptera)
Genes are placed on KEGG's reference pathway by orthology. The organism may not use every step.
Class: Pathway map

Pentose phosphate pathway (Pentose phosphate cycle) (module M00004, complete in this genome)
1. beta-D-Glucose 6-phosphate <=> D-Glucono-1,5-lactone 6-phosphate. beta-D-Glucose 6-phosphate + NADP+ <=> D-Glucono-1,5-lactone 6-phosphate + NADPH + H+ (R02736, EC 1.1.1.363, 1.1.1.49). Catalysed by glucose-6-phosphate 1-dehydrogenase: Zw (122720379). Alternatively: beta-D-Glucose 6-phosphate + NAD+ <=> D-Glucono-1,5-lactone 6-phosphate + NADH + H+ (R10907, EC 1.1.1.363). Catalysed by glucose-6-phosphate 1-dehydrogenase: Zw.
2. D-Glucono-1,5-lactone 6-phosphate <=> 6-Phospho-D-gluconate. D-Glucono-1,5-lactone 6-phosphate + H2O <=> 6-Phospho-D-gluconate (R02035, EC 3.1.1.31). Catalysed by 6-phosphogluconolactonase: Pgls (122716788).
3. 6-Phospho-D-gluconate <=> D-Ribulose 5-phosphate. 6-Phospho-D-gluconate + NADP+ <=> D-Ribulose 5-phosphate + CO2 + NADPH + H+ (R01528, EC 1.1.1.44). Catalysed by 6-phosphogluconate dehydrogenase: Pgd (122720998). Alternatively: 6-Phospho-D-gluconate + NAD+ <=> D-Ribulose 5-phosphate + CO2 + NADH + H+ (R10221, EC 1.1.1.343). Catalysed by 6-phosphogluconate dehydrogenase: Pgd.
4. D-Ribulose 5-phosphate <=> D-Xylulose 5-phosphate (R01529, EC 5.1.3.1). Catalysed by ribulose-phosphate 3-epimerase: Rpe (122719646).
5. From the product of step 3: D-Ribulose 5-phosphate <=> D-Ribose 5-phosphate. D-Ribose 5-phosphate <=> D-Ribulose 5-phosphate (R01056, EC 5.3.1.6). Catalysed by ribose 5-phosphate isomerase A: Rpi (122713811).
6. D-Ribose 5-phosphate + D-Xylulose 5-phosphate <=> Sedoheptulose 7-phosphate + D-Glyceraldehyde 3-phosphate. Sedoheptulose 7-phosphate + D-Glyceraldehyde 3-phosphate <=> D-Ribose 5-phosphate + D-Xylulose 5-phosphate (R01641, EC 2.2.1.1). Catalysed by transketolase: 122719896.
7. Sedoheptulose 7-phosphate + D-Glyceraldehyde 3-phosphate <=> D-Erythrose 4-phosphate + D-Fructose 6-phosphate (R08575, EC 2.2.1.2). Catalysed by transaldolase: Taldo (122711500).
8. D-Erythrose 4-phosphate + D-Xylulose 5-phosphate <=> D-Fructose 6-phosphate + D-Glyceraldehyde 3-phosphate. D-Fructose 6-phosphate + D-Glyceraldehyde 3-phosphate <=> D-Erythrose 4-phosphate + D-Xylulose 5-phosphate (R01067, EC 2.2.1.1). Catalysed by transketolase: 122719896.
9. D-Fructose 6-phosphate <=> alpha-D-Glucose 6-phosphate. alpha-D-Glucose 6-phosphate <=> D-Fructose 6-phosphate (R13199, EC 5.3.1.9). Catalysed by glucose-6-phosphate isomerase: Pgi (122715342).
10. alpha-D-Glucose 6-phosphate <=> beta-D-Glucose 6-phosphate (R02739, EC 5.1.3.15, 5.3.1.9). Catalysed by glucose-6-phosphate 1-epimerase: 122719290; glucose-6-phosphate isomerase: Pgi.

Reductive pentose phosphate cycle (Calvin cycle) (module M00165, partly present)
1. CO2 + D-Ribulose 1,5-bisphosphate <=> 3-Phospho-D-glycerate. Reaction R00024. No gene is listed for this step.
2. 3-Phospho-D-glycerate <=> 3-Phospho-D-glyceroyl phosphate. ATP + 3-Phospho-D-glycerate <=> ADP + 3-Phospho-D-glyceroyl phosphate (R01512, EC 2.7.2.3). Catalysed by phosphoglycerate kinase: Pgk (122717700).
3. 3-Phospho-D-glyceroyl phosphate <=> D-Glyceraldehyde 3-phosphate. D-Glyceraldehyde 3-phosphate + Orthophosphate + NAD+ <=> 3-Phospho-D-glyceroyl phosphate + NADH + H+ (R01061, EC 1.2.1.12). Catalysed by glyceraldehyde 3-phosphate dehydrogenase (phosphorylating): 122712036.
4. D-Glyceraldehyde 3-phosphate <=> Glycerone phosphate (R01015, EC 5.3.1.1). Catalysed by triosephosphate isomerase (TIM): Tpi (122717739).
5. D-Glyceraldehyde 3-phosphate + Glycerone phosphate <=> D-Fructose 1,6-bisphosphate. D-Fructose 1,6-bisphosphate <=> Glycerone phosphate + D-Glyceraldehyde 3-phosphate (R01068, EC 4.1.2.13). Catalysed by fructose-bisphosphate aldolase, class I: 122714274, Ald1 (122715264).
6. D-Fructose 1,6-bisphosphate <=> D-Fructose 6-phosphate. D-Fructose 1,6-bisphosphate + H2O <=> D-Fructose 6-phosphate + Orthophosphate (R00762, EC 3.1.3.11). Catalysed by fructose-1,6-bisphosphatase I: fbp (122714532).
7. D-Fructose 6-phosphate + D-Glyceraldehyde 3-phosphate <=> D-Erythrose 4-phosphate + D-Xylulose 5-phosphate. Reaction R01067 (122719896), as in step 8 of module M00004.
8. D-Erythrose 4-phosphate + Glycerone phosphate <=> Sedoheptulose 1,7-bisphosphate. Sedoheptulose 1,7-bisphosphate <=> Glycerone phosphate + D-Erythrose 4-phosphate (R01829, EC 4.1.2.13). Catalysed by fructose-bisphosphate aldolase, class I: 122714274, Ald1.
9. From the product of step 7: D-Erythrose 4-phosphate + D-Fructose 6-phosphate <=> Sedoheptulose 7-phosphate + D-Glyceraldehyde 3-phosphate. Reaction R08575 (Taldo), as in step 7 of module M00004.
10. From the product of step 8: Sedoheptulose 1,7-bisphosphate <=> Sedoheptulose 7-phosphate. Reaction R01845. No gene is listed for this step.
11. Sedoheptulose 7-phosphate + D-Glyceraldehyde 3-phosphate <=> D-Ribose 5-phosphate + D-Xylulose 5-phosphate. Reaction R01641 (122719896), as in step 6 of module M00004.
12. D-Ribose 5-phosphate <=> D-Ribulose 5-phosphate. Reaction R01056 (Rpi), as in step 5 of module M00004.
13. From the product of step 11: D-Xylulose 5-phosphate <=> D-Ribulose 5-phosphate. Reaction R01529 (Rpe), as in step 4 of module M00004.
14. D-Ribulose 5-phosphate <=> D-Ribulose 1,5-bisphosphate. Reaction R01523. No gene is listed for this step.

Further reactions
* Acetyl-CoA <=> Malonyl-CoA. ATP + Acetyl-CoA + HCO3- <=> ADP + Orthophosphate + Malonyl-CoA (R00742, EC 6.4.1.2). Catalysed by acetyl-CoA carboxylase / biotin carboxylase 1: ACC (122721078).
* 3-Hydroxypropionyl-CoA <=> Propenoyl-CoA. 3-Hydroxypropionyl-CoA <=> Propenoyl-CoA + H2O (R03045, EC 4.2.1.17). Catalysed by enoyl-CoA hydratase: Echs1 (122711565); enoyl-CoA hydratase / long-chain 3-hydroxyacyl-CoA dehydrogenase: Mtpalpha (122718199).
* Succinate <=> Fumarate. Quinone + Succinate <=> Hydroquinone + Fumarate (R02164, EC 1.3.5.1). Catalysed by succinate dehydrogenase (ubiquinone) flavoprotein subunit: SdhA (122721123), 122721140; succinate dehydrogenase (ubiquinone) iron-sulfur subunit: SdhB (122712239), 122720538; succinate dehydrogenase (ubiquinone) cytochrome b560 subunit: 122711200; succinate dehydrogenase (ubiquinone) membrane anchor subunit: SdhD (122713114).
* Fumarate <=> (S)-Malate. (S)-Malate <=> Fumarate + H2O (R01082, EC 4.2.1.2). Catalysed by fumarate hydratase, class II: 122711954.
* Crotonoyl-CoA <=> (S)-3-Hydroxybutanoyl-CoA. (S)-3-Hydroxybutanoyl-CoA <=> Crotonoyl-CoA + H2O (R03026, EC 4.2.1.17). Catalysed by enoyl-CoA hydratase: Echs1; enoyl-CoA hydratase / long-chain 3-hydroxyacyl-CoA dehydrogenase: Mtpalpha.
* Acetoacetyl-CoA <=> Acetyl-CoA. 2 Acetyl-CoA <=> CoA + Acetoacetyl-CoA (R00238, EC 2.3.1.9). Catalysed by acetyl-CoA C-acetyltransferase: Acat2 (122718489), Acat1 (122720767).
* Pyruvate <=> Oxaloacetate. ATP + Pyruvate + HCO3- <=> ADP + Orthophosphate + Oxaloacetate (R00344, EC 6.4.1.1). Catalysed by pyruvate carboxylase: PCB (122712193).
* Oxaloacetate <=> (S)-Malate. (S)-Malate + NAD+ <=> Oxaloacetate + NADH + H+ (R00342, EC 1.1.1.37). Catalysed by malate dehydrogenase: 122711436, Mdh1 (122720043); malate dehydrogenase: Mdh2 (122710922), 122714110, 122714384.
* 2-Oxoglutarate <=> Isocitrate. Isocitrate + NADP+ <=> 2-Oxoglutarate + CO2 + NADPH + H+ (R00267, EC 1.1.1.42). Catalysed by isocitrate dehydrogenase: Idh (122717847).
* Isocitrate <=> cis-Aconitate. Isocitrate <=> cis-Aconitate + H2O (R01900, EC 4.2.1.3). Catalysed by aconitate hydratase: 122713944, 122719437.
* cis-Aconitate <=> Citrate. Citrate <=> cis-Aconitate + H2O (R01325, EC 4.2.1.3). Catalysed by aconitate hydratase: 122713944, 122719437.
* Citrate <=> Acetyl-CoA. ATP + Citrate + CoA <=> ADP + Orthophosphate + Acetyl-CoA + Oxaloacetate (R00352, EC 2.3.3.8). Catalysed by ATP citrate (pro-S)-lyase: ATPCL (122711357).
* Oxaloacetate + Acetyl-CoA <=> Citrate. Citrate + CoA <=> Acetyl-CoA + H2O + Oxaloacetate (R00351, EC 2.3.3.1). Catalysed by citrate synthase: 122714116, kdn (122720833).
* Isocitrate <=> Oxalosuccinate. Isocitrate + NADP+ <=> Oxalosuccinate + NADPH + H+ (R01899, EC 1.1.1.42). Catalysed by isocitrate dehydrogenase: Idh.
* Oxalosuccinate <=> 2-Oxoglutarate. Oxalosuccinate <=> 2-Oxoglutarate + CO2 (R00268, EC 1.1.1.42). Catalysed by isocitrate dehydrogenase: Idh.
* 2-Oxoglutarate <=> L-Glutamate. L-Glutamate + NADP+ + H2O <=> 2-Oxoglutarate + Ammonia + NADPH + H+ (R00248, EC 1.4.1.3). Catalysed by glutamate dehydrogenase (NAD(P)+): Gdh (122711297).
* Glutaryl-CoA <=> Crotonoyl-CoA. Glutaryl-CoA + Electron-transferring flavoprotein <=> Crotonoyl-CoA + Reduced electron-transferring flavoprotein + CO2 (R02488, EC 1.3.8.6). Catalysed by glutaryl-CoA dehydrogenase: 122718045.
* L-2-Aminoadipate <=> 2-Oxoadipate. L-2-Aminoadipate + 2-Oxoglutarate <=> 2-Oxoadipate + L-Glutamate (R01939, EC 2.6.1.39). Catalysed by kynurenine/2-aminoadipate aminotransferase: 122715819, 122720275.
* Glycine <=> L-Serine. 5,10-Methylenetetrahydrofolate + Glycine + H2O <=> Tetrahydrofolate + L-Serine (R00945, EC 2.1.2.1). Catalysed by glycine hydroxymethyltransferase: Shmt (122713631).
* L-Serine <=> Hydroxypyruvate. L-Serine + Glyoxylate <=> Hydroxypyruvate + Glycine (R00588, EC 2.6.1.45). Catalysed by alanine-glyoxylate transaminase / serine-glyoxylate transaminase / serine-pyruvate transaminase: Agxt (122716903).
* Hydroxypyruvate <=> D-Glycerate. D-Glycerate + NAD+ <=> Hydroxypyruvate + NADH + H+ (R01388, EC 1.1.1.81). Catalysed by glyoxylate/hydroxypyruvate reductase: 122715772, 122720936.
* D-Glycerate <=> 2-Phospho-D-glycerate. D-Glycerate + ATP <=> 2-Phospho-D-glycerate + ADP (R08572, EC 2.7.1.165). Catalysed by glycerate 2-kinase: 122714504, 122716633.
* 2-Phospho-D-glycerate <=> Phosphoenolpyruvate. 2-Phospho-D-glycerate <=> Phosphoenolpyruvate + H2O (R00658, EC 4.2.1.11). Catalysed by enolase 1/2/3: Eno (122717609), 122719665.
* 5-Carboxy-2-pentenoyl-CoA <=> (3S)-3-Hydroxyadipyl-CoA. 5-Carboxy-2-pentenoyl-CoA + H2O <=> (3S)-3-Hydroxyadipyl-CoA (R06942, EC 4.2.1.17). Catalysed by enoyl-CoA hydratase: Echs1; enoyl-CoA hydratase / long-chain 3-hydroxyacyl-CoA dehydrogenase: Mtpalpha.
* Oxaloacetate <=> L-Aspartate. L-Aspartate + 2-Oxoglutarate <=> Oxaloacetate + L-Glutamate (R00355, EC 2.6.1.1). Catalysed by aspartate aminotransferase, cytoplasmic: Got1 (122713719); aspartate aminotransferase, mitochondrial: Got2 (122720214).
* Pyruvate <=> L-Alanine. L-Alanine + 2-Oxoglutarate <=> Pyruvate + L-Glutamate (R00258, EC 2.6.1.2). Catalysed by alanine transaminase: 122711538.
* Acetate <=> Acetyl-CoA. ATP + Acetate + CoA <=> AMP + Diphosphate + Acetyl-CoA (R00235, EC 6.2.1.1). Catalysed by acetyl-CoA synthetase: AcCoAS (122719664).
* Formate + Tetrahydrofolate <=> 10-Formyltetrahydrofolate. Tetrahydrofolate + Formate + ATP <=> ADP + Orthophosphate + 10-Formyltetrahydrofolate (R00943, EC 6.3.4.3). Catalysed by methylenetetrahydrofolate dehydrogenase (NADP+) / methenyltetrahydrofolate cyclohydrolase / formyltetrahydrofolate synthetase: pug (122710945).
* 10-Formyltetrahydrofolate <=> 5,10-Methenyltetrahydrofolate. 5,10-Methenyltetrahydrofolate + H2O <=> 10-Formyltetrahydrofolate + H+ (R01655, EC 3.5.4.9). Catalysed by methylenetetrahydrofolate dehydrogenase (NADP+) / methenyltetrahydrofolate cyclohydrolase / formyltetrahydrofolate synthetase: pug.
* 5,10-Methenyltetrahydrofolate <=> 5,10-Methylenetetrahydrofolate. 5,10-Methylenetetrahydrofolate + NADP+ <=> 5,10-Methenyltetrahydrofolate + NADPH (R01220, EC 1.5.1.5). Catalysed by methylenetetrahydrofolate dehydrogenase (NADP+) / methenyltetrahydrofolate cyclohydrolase / formyltetrahydrofolate synthetase: pug.
* (2R)-3-Sulfolactate <=> 3-Sulfopyruvate. (2R)-3-Sulfolactate + NAD+ <=> 3-Sulfopyruvate + NADH + H+ (R07136, EC 1.1.1.37). Catalysed by malate dehydrogenase: 122711436, Mdh1; malate dehydrogenase: Mdh2, 122714110, 122714384.
* 3-Oxopropanoate <=> Acetyl-CoA. 3-Oxopropanoate + CoA + NAD+ <=> Acetyl-CoA + CO2 + NADH + H+ (R00705, EC 1.2.1.18, 1.2.1.27). Catalysed by malonate-semialdehyde dehydrogenase (acetylating) / methylmalonate-semialdehyde dehydrogenase: 122712166.
* 3-Oxopropanoate <=> Acetyl-CoA. 3-Oxopropanoate + CoA + NADP+ <=> Acetyl-CoA + CO2 + NADPH + H+ (R00706, EC 1.2.1.18). Catalysed by malonate-semialdehyde dehydrogenase (acetylating) / methylmalonate-semialdehyde dehydrogenase: 122712166.
* Glycerone <=> Glycerone phosphate. ATP + Glycerone <=> ADP + Glycerone phosphate (R01011, EC 2.7.1.29). Catalysed by triose/dihydroxyacetone kinase / FAD-AMP lyase (cyclizing): 122714572.
* D-Fructose 6-phosphate <=> D-Fructose 1,6-bisphosphate. ATP + D-Fructose 6-phosphate <=> ADP + D-Fructose 1,6-bisphosphate (R00756, EC 2.7.1.11). Catalysed by 6-phosphofructokinase 1: Pfk (122711831).
* (S)-Malate <=> Pyruvate + CO2. (S)-Malate + NADP+ <=> Pyruvate + CO2 + NADPH + H+ (R00216, EC 1.1.1.40). Catalysed by malate dehydrogenase (oxaloacetate-decarboxylating)(NADP+): 122712983, Men (122715660).
* Sulfate <=> Adenylyl sulfate. ATP + Sulfate <=> Diphosphate + Adenylyl sulfate (R00529, EC 2.7.7.4). Catalysed by 3'-phosphoadenosine 5'-phosphosulfate synthase: Papss (122714201), 122717333.
* Adenylyl sulfate <=> 3'-Phosphoadenylyl sulfate. ATP + Adenylyl sulfate <=> ADP + 3'-Phosphoadenylyl sulfate (R00509, EC 2.7.1.25). Catalysed by 3'-phosphoadenosine 5'-phosphosulfate synthase: Papss, 122717333.
* Acetaldehyde <=> Acetate. Acetaldehyde + NAD+ + H2O <=> Acetate + NADH + H+ (R00710, EC 1.2.1.3). Catalysed by aldehyde dehydrogenase (NAD+): 122711633, Aldh (122716052); aldehyde dehydrogenase family 7 member A1: Aldh7A1 (122718940).
* Acetaldehyde <=> Acetate. Acetaldehyde + NADP+ + H2O <=> Acetate + NADPH + H+ (R00711, EC 1.2.1.5). Catalysed by aldehyde dehydrogenase (NAD(P)+): Aldh-III (122713451).
* Glycolate <=> Glyoxylate. Glycolate + NADP+ <=> Glyoxylate + NADPH + H+ (R00465, EC 1.1.1.79). Catalysed by glyoxylate/hydroxypyruvate reductase: 122715772, 122720936.
* Glycolate <=> Glyoxylate. Glycolate + Oxygen <=> Glyoxylate + Hydrogen peroxide (R00475, EC 1.1.3.15). Catalysed by (S)-2-hydroxy-acid oxidase: Hao (122715387).
* 3-Hydroxypropanoate <=> 3-Oxopropanoate. 3-Hydroxypropanoate + NAD+ <=> 3-Oxopropanoate + NADH + H+ (R01608, EC 1.1.1.59). Catalysed by 3-hydroxyisobutyrate/3-hydroxypropionate dehydrogenase: 122715977.
* Succinate <=> Succinyl-CoA. ITP + Succinate + CoA <=> IDP + Orthophosphate + Succinyl-CoA (R00727, EC 6.2.1.4). Catalysed by succinyl-CoA synthetase alpha subunit: Scsalpha1 (122720311); succinyl-CoA synthetase beta subunit: 122713926, ScsbetaA (122713955), ScsbetaG (122719905).
* Fumarate + Acetoacetate <=> 4-Fumarylacetoacetate. Acetoacetate + Fumarate <=> 4-Fumarylacetoacetate + H2O (R01364, EC 3.7.1.2). Catalysed by fumarylacetoacetase: Faa (122716148).
* Pyruvate <=> Phosphoenolpyruvate. ATP + Pyruvate <=> ADP + Phosphoenolpyruvate (R00200, EC 2.7.1.40). Catalysed by pyruvate kinase: 122719860, 122720044.
* Pyruvate <=> Acetyl-CoA. Pyruvate + CoA + NAD+ <=> Acetyl-CoA + CO2 + NADH + H+ (R00209, EC 1.2.1.104). Catalysed by pyruvate dehydrogenase E1 component subunit alpha: 122710782, 122713463; pyruvate dehydrogenase E1 component subunit beta: 122718458, Pdhb (122718899); dihydrolipoyl dehydrogenase: 122711768, 122711857; pyruvate dehydrogenase E2 component (dihydrolipoyllysine-residue acetyltransferase): muc (122717849), 122718794.
* Succinate semialdehyde <=> Succinate. Succinate semialdehyde + NAD+ + H2O <=> Succinate + NADH + H+ (R00713, EC 1.2.1.24). Catalysed by succinate-semialdehyde dehydrogenase: Ssadh (122710362).
* Oxaloacetate <=> Phosphoenolpyruvate. GTP + Oxaloacetate <=> GDP + Phosphoenolpyruvate + CO2 (R00431, EC 4.1.1.32). Catalysed by phosphoenolpyruvate carboxykinase (GTP): 122712699.
* Oxaloacetate <=> Phosphoenolpyruvate. ITP + Oxaloacetate <=> IDP + Phosphoenolpyruvate + CO2 (R00726, EC 4.1.1.32). Catalysed by phosphoenolpyruvate carboxykinase (GTP): 122712699.
* L-Glutamate <=> L-Glutamine. 2 L-Glutamate + NAD+ <=> L-Glutamine + 2-Oxoglutarate + NADH + H+ (R00093, EC 1.4.1.14). Catalysed by glutamate synthase (NADH): 122714169.
* L-Glutamate <=> 2-Oxoglutarate. L-Glutamate + NAD+ + H2O <=> 2-Oxoglutarate + Ammonia + NADH + H+ (R00243, EC 1.4.1.3). Catalysed by glutamate dehydrogenase (NAD(P)+): Gdh.
* 2-Oxoglutarate <=> Succinyl-CoA. 2-Oxoglutarate + CoA + NAD+ <=> Succinyl-CoA + CO2 + NADH + H+ (R08549, EC 1.2.1.105). Catalysed by 2-oxoglutarate dehydrogenase E1 component: Nc73EF (122712050), 122713489; dihydrolipoyl dehydrogenase: 122711768, 122711857; 2-oxoglutarate dehydrogenase E2 component (dihydrolipoamide succinyltransferase): 122714801.
* L-Glutamate <=> 4-Aminobutanoate. L-Glutamate <=> 4-Aminobutanoate + CO2 (R00261, EC 4.1.1.15). Catalysed by glutamate decarboxylase: Gad1 (122716207).
* 4-Aminobutanoate <=> Succinate semialdehyde. 4-Aminobutanoate + 2-Oxoglutarate <=> Succinate semialdehyde + L-Glutamate (R01648, EC 2.6.1.19). Catalysed by 4-aminobutyrate aminotransferase / (S)-3-amino-2-methylpropionate transaminase: 122712274, Gabat (122716967).
* L-Glutamate <=> L-Glutamyl-tRNA(Glu). tRNA(Glu) + L-Glutamate + ATP <=> L-Glutamyl-tRNA(Glu) + Diphosphate + AMP (R05578, EC 6.1.1.17). Catalysed by glutamyl-tRNA synthetase: GluRS-m (122714218); bifunctional glutamyl/prolyl-tRNA synthetase: GluProRS (122711716).
* 5-Aminolevulinate <=> Porphobilinogen. 2 5-Aminolevulinate <=> Porphobilinogen + 2 H2O (R00036, EC 4.2.1.24). Catalysed by porphobilinogen synthase: Pbgs (122716421).
* Porphobilinogen <=> Hydroxymethylbilane. 4 Porphobilinogen + H2O <=> Hydroxymethylbilane + 4 Ammonia (R00084, EC 2.5.1.61). Catalysed by hydroxymethylbilane synthase: l(3)02640 (122720496).
* Hydroxymethylbilane <=> Uroporphyrinogen III. Hydroxymethylbilane <=> Uroporphyrinogen III + H2O (R03165, EC 4.2.1.75). Catalysed by uroporphyrinogen-III synthase: Uros1 (122714974).
* Isocitrate <=> 2-Oxoglutarate. Isocitrate + NAD+ <=> 2-Oxoglutarate + CO2 + NADH + H+ (R00709, EC 1.1.1.41). Catalysed by isocitrate dehydrogenase (NAD+): Idh3b (122718397), Idh3a (122719138), Idh3g (122720901).
* 3-Phospho-D-glycerate <=> 3-Phosphonooxypyruvate. 3-Phospho-D-glycerate + NAD+ <=> 3-Phosphonooxypyruvate + NADH + H+ (R01513, EC 1.1.1.95). Catalysed by D-3-phosphoglycerate dehydrogenase / 2-oxoglutarate reductase: 122711418.
* D-Ribose 5-phosphate <=> 5-Phospho-alpha-D-ribose 1-diphosphate. ATP + D-Ribose 5-phosphate <=> AMP + 5-Phospho-alpha-D-ribose 1-diphosphate (R01049, EC 2.7.6.1). Catalysed by ribose-phosphate pyrophosphokinase: Prps (122716506).
* L-2-Aminoadipate 6-semialdehyde <=> L-2-Aminoadipate. L-2-Aminoadipate 6-semialdehyde + NAD+ + H2O <=> L-2-Aminoadipate + NADH + H+ (R03102, EC 1.2.1.31). Catalysed by aldehyde dehydrogenase family 7 member A1: Aldh7A1.
* L-2-Aminoadipate 6-semialdehyde <=> L-2-Aminoadipate. L-2-Aminoadipate 6-semialdehyde + NADP+ + H2O <=> L-2-Aminoadipate + NADPH + H+ (R03103, EC 1.2.1.31). Catalysed by aldehyde dehydrogenase family 7 member A1: Aldh7A1.
* L-Serine <=> 5,10-Methylenetetrahydromethanopterin. L-Serine + 5,6,7,8-Tetrahydromethanopterin <=> 5,10-Methylenetetrahydromethanopterin + Glycine + H2O (R09099, EC 2.1.2.1). Catalysed by glycine hydroxymethyltransferase: Shmt.
* 2-Phospho-D-glycerate <=> 3-Phospho-D-glycerate (R01518, EC 5.4.2.11). Catalysed by 2,3-bisphosphoglycerate-dependent phosphoglycerate mutase: Pglym78 (122713704).
* alpha-D-Glucose 6-phosphate <=> beta-D-Fructose 6-phosphate (R02740, EC 5.3.1.9). Catalysed by glucose-6-phosphate isomerase: Pgi.
* Homogentisate <=> 4-Maleylacetoacetate. Homogentisate + Oxygen <=> 4-Maleylacetoacetate (R02519, EC 1.13.11.5). Catalysed by homogentisate 1,2-dioxygenase: hgo (122714408).
* 4-Maleylacetoacetate <=> 4-Fumarylacetoacetate (R03181, EC 5.2.1.2). Catalysed by maleylacetoacetate isomerase: 122715134.
* S-(Hydroxymethyl)glutathione <=> S-Formylglutathione. S-(Hydroxymethyl)glutathione + NAD+ <=> S-Formylglutathione + NADH + H+ (R06983, EC 1.1.1.284). Catalysed by S-(hydroxymethyl)glutathione dehydrogenase / alcohol dehydrogenase: Fdh (122710876).
* S-Formylglutathione <=> Formate. S-Formylglutathione + H2O <=> Formate + Glutathione (R00527, EC 3.1.2.12). Catalysed by S-formylglutathione hydrolase: 122718688.
* 5-Methyltetrahydrofolate <=> 5,10-Methylenetetrahydrofolate. 5-Methyltetrahydrofolate + NADP+ <=> 5,10-Methylenetetrahydrofolate + NADPH + H+ (R01224, EC 1.5.1.53). Catalysed by methylenetetrahydrofolate reductase (NADPH): 122721074.
* Xanthine <=> Urate. Xanthine + NAD+ + H2O <=> Urate + NADH + H+ (R02103, EC 1.17.1.4). Catalysed by xanthine dehydrogenase/oxidase: ry (122716316), 122717249.
* Ammonia <=> L-Glutamine. ATP + L-Glutamate + Ammonia <=> ADP + Orthophosphate + L-Glutamine (R00253, EC 6.3.1.2). Catalysed by glutamine synthetase: Gs2 (122718976).
* 3'-Phosphoadenylyl sulfate <=> Adenylyl sulfate. 3'-Phosphoadenylyl sulfate + H2O <=> Adenylyl sulfate + Orthophosphate (R00508, EC 3.1.3.7). Catalysed by 3'(2'), 5'-bisphosphate nucleotidase: 122715267; Golgi-resident PAP phosphatase: 122716741.
* Sulfite <=> Sulfate. Sulfite + Oxygen + H2O <=> Sulfate + Hydrogen peroxide (R00533, EC 1.8.3.1). Catalysed by sulfite oxidase: shop (122713797).
* Hydrogen sulfide <=> S-Sulfanylglutathione. Hydrogen sulfide + Glutathione + Quinone <=> S-Sulfanylglutathione + Hydroquinone (R11929, EC 1.8.5.8). Catalysed by eukaryotic sulfide quinone oxidoreductase: Sqor (122715582).
* S-Sulfanylglutathione <=> Sulfite. S-Sulfanylglutathione + Oxygen + H2O <=> Glutathione + Sulfite (R08678, EC 1.13.11.18). Catalysed by sulfur dioxygenase: 122710437, sprt (122710504).
* Methanethiol <=> Hydrogen sulfide. Methanethiol + Oxygen + H2O <=> Hydrogen sulfide + Formaldehyde + Hydrogen peroxide (R01851, EC 1.8.3.4). Catalysed by methanethiol oxidase: 122713664.
* D-Glucose 1-phosphate <=> UDP-glucose. UTP + D-Glucose 1-phosphate <=> Diphosphate + UDP-glucose (R00289, EC 2.7.7.9). Catalysed by UTP--glucose-1-phosphate uridylyltransferase: UGP (122716956).
* UDP-glucose <=> UDP-glucuronate. UDP-glucose + H2O + 2 NAD+ <=> UDP-glucuronate + 2 NADH + 2 H+ (R00286, EC 1.1.1.22). Catalysed by UDPglucose 6-dehydrogenase: sgl (122718696).
* O-Phospho-L-serine <=> L-Serine. O-Phospho-L-serine + H2O <=> L-Serine + Orthophosphate (R00582, EC 3.1.3.3). Catalysed by phosphoserine phosphatase: aay (122710811).
* Ethanol <=> Acetaldehyde. Ethanol + NADP+ <=> Acetaldehyde + NADPH + H+ (R00746, EC 1.1.1.2). Catalysed by alcohol dehydrogenase (NADP+): 122715285, 122720086.
* Ethanol <=> Acetaldehyde. Ethanol + NAD+ <=> Acetaldehyde + NADH + H+ (R00754, EC 1.1.1.1). Catalysed by S-(hydroxymethyl)glutathione dehydrogenase / alcohol dehydrogenase: Fdh.
* D-Fructose <=> D-Fructose 1-phosphate. ATP + D-Fructose <=> ADP + D-Fructose 1-phosphate (R00866, EC 2.7.1.3). Catalysed by ketohexokinase: 122718035.
* D-Fructose 1-phosphate <=> Glycerone phosphate. D-Fructose 1-phosphate <=> Glycerone phosphate + D-Glyceraldehyde (R02568, EC 4.1.2.13). Catalysed by fructose-bisphosphate aldolase, class I: 122714274, Ald1.
* alpha-D-Glucose <=> beta-D-Glucose (R01602, EC 5.1.3.3). Catalysed by aldose 1-epimerase: 122717701, 122718291.
* beta-D-Glucose <=> beta-D-Glucose 6-phosphate. ATP + beta-D-Glucose <=> ADP + beta-D-Glucose 6-phosphate (R01600, EC 2.7.1.1). Catalysed by hexokinase: 122712533, Hex-A (122713968).
* beta-D-Glucose <=> beta-D-Glucose 6-phosphate. beta-D-Glucose + ADP <=> beta-D-Glucose 6-phosphate + AMP (R09086, EC 2.7.1.147). Catalysed by ADP-dependent glucokinase: 122718062.
* alpha-D-Glucose <=> alpha-D-Glucose 6-phosphate. ATP + alpha-D-Glucose <=> ADP + alpha-D-Glucose 6-phosphate (R01786, EC 2.7.1.1). Catalysed by hexokinase: 122712533, Hex-A.
* alpha-D-Glucose <=> alpha-D-Glucose 6-phosphate. alpha-D-Glucose + ADP <=> alpha-D-Glucose 6-phosphate + AMP (R09085, EC 2.7.1.147). Catalysed by ADP-dependent glucokinase: 122718062.
* D-Glucose 1-phosphate <=> alpha-D-Glucose 6-phosphate (R00959, EC 5.4.2.2). Catalysed by phosphoglucomutase: Pgm1 (122713723); phosphoglucomutase / phosphopentomutase: Pgm2a (122718430).
* Butanoyl-CoA <=> Crotonoyl-CoA. Butanoyl-CoA + FAD <=> FADH2 + Crotonoyl-CoA (R01175, EC 1.3.8.1). Catalysed by butyryl-CoA dehydrogenase: Arc42 (122718160).
* myo-Inositol <=> 2,4,6/3,5-Pentahydroxycyclohexanone. myo-Inositol + NAD+ <=> 2,4,6/3,5-Pentahydroxycyclohexanone + NADH + H+ (R01183, EC 1.1.1.18). Catalysed by myo-inositol 2-dehydrogenase / D-chiro-inositol 1-dehydrogenase: 122717193.
* Benzoyl phosphate <=> Benzoate. Benzoyl phosphate + H2O <=> Benzoate + Orthophosphate (R01421, EC 3.6.1.7). Catalysed by acylphosphatase: 122711889, 122721125.
* Pyridoxamine <=> Pyridoxal. Pyridoxamine + H2O + Oxygen <=> Pyridoxal + Ammonia + Hydrogen peroxide (R01710, EC 1.4.3.5). Catalysed by pyridoxamine 5'-phosphate oxidase: 122712197, 122717633.
* Pyridoxine <=> Pyridoxal. Pyridoxine + Oxygen <=> Pyridoxal + Hydrogen peroxide (R01711, EC 1.4.3.5). Catalysed by pyridoxamine 5'-phosphate oxidase: 122712197, 122717633.
* L-Threonine <=> Glycine. L-Threonine <=> Glycine + Acetaldehyde (R00751, EC 4.1.2.48). Catalysed by threonine aldolase: 122717332.
* (S)-Lactate <=> Pyruvate. (S)-Lactate + NAD+ <=> Pyruvate + NADH + H+ (R00703, EC 1.1.1.27). Catalysed by L-lactate dehydrogenase: 122710326, 122710327, 122710328, 122710334.
* 6-Hydroxyhexanoic acid <=> Adipate semialdehyde. 6-Hydroxyhexanoic acid + NADP+ <=> Adipate semialdehyde + NADPH + H+ (R05231, EC 1.1.1.2). Catalysed by alcohol dehydrogenase (NADP+): 122715285, 122720086.
* 3-Hydroxy-3-(4-methylpent-3-en-1-yl)glutaryl-CoA <=> 7-Methyl-3-oxo-6-octenoyl-CoA. 3-Hydroxy-3-(4-methylpent-3-en-1-yl)glutaryl-CoA <=> 7-Methyl-3-oxo-6-octenoyl-CoA + Acetate (R08090, EC 4.1.3.4). Catalysed by hydroxymethylglutaryl-CoA lyase: Hmgcl (122713823).
* O-Phospho-L-serine <=> 3-Phosphonooxypyruvate. O-Phospho-L-serine + 2-Oxoglutarate <=> 3-Phosphonooxypyruvate + L-Glutamate (R04173, EC 2.6.1.52). Catalysed by phosphoserine aminotransferase: 122720332.
* Chloroacetaldehyde <=> Chloroacetic acid. Chloroacetaldehyde + NAD+ + H2O <=> Chloroacetic acid + NADH + H+ (R05286, EC 1.2.1.3). Catalysed by aldehyde dehydrogenase (NAD+): 122711633, Aldh.
* trans-3-Chloro-2-propene-1-ol <=> trans-3-Chloroallyl aldehyde. trans-3-Chloro-2-propene-1-ol + NAD+ <=> trans-3-Chloroallyl aldehyde + NADH + H+ (R05233, EC 1.1.1.1). Catalysed by S-(hydroxymethyl)glutathione dehydrogenase / alcohol dehydrogenase: Fdh.
* trans-3-Chloroallyl aldehyde <=> trans-3-Chloroacrylic acid. trans-3-Chloroallyl aldehyde + H2O <=> trans-3-Chloroacrylic acid + 2 H+ (R05237, EC 1.2.1.3). Catalysed by aldehyde dehydrogenase (NAD+): 122711633, Aldh.
* cis-3-Chloro-2-propene-1-ol <=> cis-3-Chloroallyl aldehyde. cis-3-Chloro-2-propene-1-ol + NAD+ <=> cis-3-Chloroallyl aldehyde + NADH + H+ (R05234, EC 1.1.1.1). Catalysed by S-(hydroxymethyl)glutathione dehydrogenase / alcohol dehydrogenase: Fdh.
* cis-3-Chloroallyl aldehyde <=> cis-3-Chloroacrylic acid. cis-3-Chloroallyl aldehyde + H2O <=> cis-3-Chloroacrylic acid + 2 H+ (R05238, EC 1.2.1.3). Catalysed by aldehyde dehydrogenase (NAD+): 122711633, Aldh.
* Phenylacetaldehyde <=> Phenylacetic acid. Phenylacetaldehyde + NAD+ + H2O <=> Phenylacetic acid + NADH + H+ (R02536, EC 1.2.1.5). Catalysed by aldehyde dehydrogenase (NAD(P)+): Aldh-III.
* Phenylacetaldehyde <=> Phenylacetic acid. Phenylacetaldehyde + NADP+ + H2O <=> Phenylacetic acid + NADPH + H+ (R02537, EC 1.2.1.5). Catalysed by aldehyde dehydrogenase (NAD(P)+): Aldh-III.
* 1-Hydroxymethylnaphthalene <=> 1-Naphthaldehyde. 1-Hydroxymethylnaphthalene + NAD+ <=> 1-Naphthaldehyde + NADH + H+ (R06917, EC 1.1.1.1). Catalysed by S-(hydroxymethyl)glutathione dehydrogenase / alcohol dehydrogenase: Fdh.
* (2-Naphthyl)methanol <=> 2-Naphthaldehyde. (2-Naphthyl)methanol + NAD+ <=> 2-Naphthaldehyde + NADH + H+ (R06927, EC 1.1.1.1). Catalysed by S-(hydroxymethyl)glutathione dehydrogenase / alcohol dehydrogenase: Fdh.
* L-Fuconate <=> 2-Dehydro-3-deoxy-L-fuconate. L-Fuconate <=> 2-Dehydro-3-deoxy-L-fuconate + H2O (R03688, EC 4.2.1.68). Catalysed by L-fuconate dehydratase: 122713325.
* 1D-chiro-Inositol <=> 1-Keto-D-chiro-inositol. 1D-chiro-Inositol + NAD+ <=> 1-Keto-D-chiro-inositol + NADH + H+ (R09951, EC 1.1.1.369). Catalysed by myo-inositol 2-dehydrogenase / D-chiro-inositol 1-dehydrogenase: 122717193.

Other genes on the map
* Amacr (122712631): alpha-methylacyl-CoA racemase isoform X1 [K01796; EC 5.1.99.4]

Modules complete in this genome
* Pentose phosphate pathway (Pentose phosphate cycle) (M00004)
* Pentose phosphate pathway, oxidative phase, glucose-6P => ribulose-5P (M00006)
* Pentose phosphate pathway, non-oxidative phase, fructose-6P => ribose-5P (M00007)
